# Ribosome - Pseudomonas sp. Lz4W
KEGG pathway pslz03010
Organism: Pseudomonas sp. Lz4W (Prokaryotes > Bacteria > other Gammaproteobacteria > Pseudomonas)
Genes are placed on KEGG's reference pathway by orthology. The organism may not use every step.
Only part of this genome's gene assignments is listed here.
Class: Genetic Information Processing > Translation

## Genes
- B195_002565: 50S ribosomal protein L18 [K02881]
